Gut microbiome atlas model msp_0103: genome-scale metabolic model of [Clostridium] innocuum (metagenomic species pangenome msp_0103)
An automatically built model of a metagenomic species pangenome from the Human Gut Microbiome Atlas. It has no gene rules.

The model has 1728 reactions, 1687 metabolites and 0 genes. Metabolites by compartment: cytosol 1527, boundary 159, extracellularC 1.
The model file names no subsystems; reactions are grouped by the subsystem or pathway that their identifiers have in BiGG, VMH, KEGG or MetaCyc, so a group may be only a fragment of its pathway.

Subsystems (reactions, genes):
- Reactions with no subsystem: 482, 0
- Transport: 170, 0
- Exchange and demand reactions: 150, 0
- Purine metabolism: 63, 0
- Pyrimidine metabolism: 47, 0
- Fatty acid biosynthesis: 34, 0
- Cysteine and methionine metabolism: 29, 0
- Galactose metabolism: 29, 0
- Arginine and proline metabolism: 25, 0
- Glycolysis / Gluconeogenesis: 23, 0
- Porphyrin and chlorophyll metabolism: 23, 0
- Starch and sucrose metabolism: 21, 0
- Amino sugar and nucleotide sugar metabolism: 20, 0
- Nicotinate and nicotinamide metabolism: 20, 0
- Phenylalanine, tyrosine and tryptophan biosynthesis: 19, 0
- Pentose phosphate pathway: 19, 0
- Glycine, serine and threonine metabolism: 18, 0
- Aminoacyl-tRNA biosynthesis: 17, 0
- Glycerophospholipid metabolism: 16, 0
- Glycerolipid metabolism: 16, 0
- Fructose and mannose metabolism: 16, 0
- Terpenoid backbone biosynthesis: 16, 0
- Alanine, aspartate and glutamate metabolism: 15, 0
- Pentose and glucuronate interconversions: 14, 0
- Lysine biosynthesis: 14, 0
- Glyoxylate and dicarboxylate metabolism: 14, 0
- One carbon pool by folate: 14, 0
- Pantothenate and CoA biosynthesis: 12, 0
- Butanoate metabolism: 12, 0
- Valine, leucine and isoleucine biosynthesis: 12, 0
- Fatty Acid Degradation: 11, 0
- Thiamine metabolism: 11, 0
- Histidine metabolism: 11, 0
- Tyrosine metabolism: 11, 0
- Peptidoglycan biosynthesis: 11, 0
- Drug metabolism - other enzymes: 11, 0
- Pyruvate metabolism: 10, 0
- Propanoate metabolism: 10, 0
- Benzoate degradation: 9, 0
- Glutathione metabolism: 8, 0
- Phenylalanine metabolism: 8, 0
- Tryptophan metabolism: 8, 0
- Ubiquinone and other terpenoid-quinone biosynthesis: 8, 0
- Primary bile acid biosynthesis: 8, 0
- Steroid hormone biosynthesis: 8, 0
- Streptomycin biosynthesis: 7, 0
- Methane metabolism: 6, 0
- Citrate cycle (TCA cycle): 6, 0
- Folate biosynthesis: 6, 0
- Sphingolipid metabolism: 6, 0
- Biosynthesis of unsaturated fatty acids: 6, 0
- Nitrogen metabolism: 5, 0
- Phosphonate and phosphinate metabolism: 5, 0
- Valine, leucine and isoleucine degradation: 5, 0
- Ascorbate and aldarate metabolism: 5, 0
- Chloroalkane and chloroalkene degradation: 5, 0
- Riboflavin metabolism: 4, 0
- Taurine and hypotaurine metabolism: 4, 0
- Lysine degradation: 4, 0
- Biotin metabolism: 4, 0
- Inositol phosphate metabolism: 4, 0
- Cyanoamino acid metabolism: 4, 0
- Dioxin degradation: 4, 0
- Polyketide sugar unit biosynthesis: 4, 0
- Drug metabolism - cytochrome P450: 4, 0
- Vitamin B6 metabolism: 3, 0
- D-Glutamine and D-glutamate metabolism: 3, 0
- D-Alanine metabolism: 3, 0
- beta-Alanine metabolism: 3, 0
- Sulfur metabolism: 3, 0
- Aminobenzoate degradation: 3, 0
- Selenocompound metabolism: 3, 0
- D-Arginine and D-ornithine metabolism: 3, 0
- Styrene degradation: 3, 0
- alpha-Linolenic acid metabolism: 3, 0
- Nitrotoluene degradation: 3, 0
- Carbon fixation in photosynthetic organisms: 2, 0
- Fatty acid elongation: 2, 0
- Synthesis and degradation of ketone bodies: 2, 0
- L-idonate degradation: 2, 0
- Penicillin and cephalosporin biosynthesis: 2, 0
- Steroid biosynthesis: 2, 0
- enterobacterial common antigen biosynthesis: 2, 0
- Lipopolysaccharide biosynthesis: 2, 0
- Phenylpropanoid biosynthesis: 2, 0
- Butirosin and neomycin biosynthesis: 2, 0
- Naphthalene degradation: 2, 0
- adenosylcobalamin biosynthesis II (aerobic): 2, 0
- Ether lipid metabolism: 2, 0
- (aminomethyl)phosphonate degradation: 1, 0
- pyruvate fermentation to acetate and lactate I: 1, 0
- superoxide radicals degradation: 1, 0
- glucose and glucose-1-phosphate degradation: 1, 0
- S-methyl-5-thio-alpha-D-ribose 1-phosphate degradation II: 1, 0
- pentose phosphate pathway (oxidative branch) I: 1, 0
- glycerol degradation V: 1, 0
- choline-O-sulfate degradation: 1, 0
- superpathway of (Kdo)2-lipid A biosynthesis: 1, 0
- succinoglycan biosynthesis: 1, 0
- D-arabinose degradation II: 1, 0
- 4-hydroxyphenylacetate degradation: 1, 0
- sedoheptulose bisphosphate bypass: 1, 0
- L-lysine biosynthesis I: 1, 0
- phenylmercury acetate degradation: 1, 0
- L-asparagine degradation III (mammalian): 1, 0
- superpathway of seleno-compound metabolism: 1, 0
- arachidonate metabolites biosynthesis: 1, 0
- lactose degradation II: 1, 0
- galactitol degradation: 1, 0
- Chlorocyclohexane and chlorobenzene degradation: 1, 0
- poly(ribitol phosphate) wall teichoic acid biosynthesis I (B. subtilis): 1, 0
- acetyl-CoA fermentation to butanoate II: 1, 0
- Xylene degradation: 1, 0
- Limonene and pinene degradation: 1, 0
- Biosynthesis of ansamycins: 1, 0
- Biosynthesis of vancomycin group antibiotics: 1, 0
- Bisphenol degradation: 1, 0
- Metabolism of xenobiotics by cytochrome P450: 1, 0
- glycine betaine biosynthesis IV (from glycine): 1, 0
- long-chain fatty acid activation: 1, 0
- hydrogen oxidation II (aerobic, NAD): 1, 0
- N-Glycan biosynthesis: 1, 0
- S-adenosyl-L-methionine cycle I: 1, 0
- Salmonella enterica serotype O:4 O antigen biosynthesis (group B1): 1, 0
- Glycosphingolipid biosynthesis - ganglio series: 1, 0
- hydrogen oxidation III (anaerobic, NADP): 1, 0
- UREA CYCLE: 1, 0
- vancomycin resistance I: 1, 0
- superpathway of cytosolic glycolysis (plants), pyruvate dehydrogenase and TCA cycle: 1, 0
- superpathway of fatty acid biosynthesis II (plant): 1, 0
- superpathway of branched chain amino acid biosynthesis: 1, 0
- spermine and spermidine degradation I: 1, 0
- superpathway of phospholipid biosynthesis I (bacteria): 1, 0
- Arachidonic acid metabolism: 1, 0
- ketogluconate metabolism: 1, 0
- ATP biosynthesis: 1, 0
- L-leucine degradation I: 1, 0

Biomass reaction Biomass_Bacteria: 54.613 H2O + 59.98 ATP + 0.001787 NAD + 4.5e-05 NADH + 0.000335 NADPH + 0.000112 NADP + 0.000168 CoA + 0.01128 NH3 + 0.000223 FAD + 0.000223 Pyridoxal phosphate + 0.000223 S-Adenosyl-L-methionine + 0.000279 Acetyl-CoA + 0.2557 L-Glutamate + 0.000223 Heme + 0.003008 Mn2+ + 0.5953 Glycine + 0.003008 Zn2+ + 0.4991 L-Alanine + 0.2091 GTP + 0.3334 L-Lysine + 0.2342 L-Aspartate + 0.000223 GSH + 0.00376 Sulfate + 0.2874 L-Arginine + 0.1298 CTP + 0.2557 L-Glutamine + 0.2097 L-Serine + 0.000223 TPP + 0.003008 Cu2+ + 0.1493 L-Methionine + 0.1401 UTP + 0.004512 Ca2+ + 0.05523 L-Tryptophan + 0.18 L-Phenylalanine + 0.134 L-Tyrosine + 3.1e-05 Malonyl-CoA + 9.8e-05 Succinyl-CoA + 0.08899 L-Cysteine + 0.000223 Tetrahydrofolate + 0.004512 Cl- + 0.4378 L-Leucine + 0.02481 dATP + 0.03327 Putrescine + 0.0921 L-Histidine + 0.000223 5-10-Methylenetetrahydrofolate + 0.2148 L-Proline + 0.2342 L-Asparagine + 0.003008 Co2+ + 0.4119 L-Valine + 0.2465 L-Threonine + 0.000223 10-Formyltetrahydrofolate + 0.000223 Chorismate + 0.000223 Riboflavin + 0.02561 dGTP + 0.007519 Mg + 0.006744 Spermidine + 0.2823 L-Isoleucine + 0.000223 5-Methyltetrahydrofolate + 0.02561 dCTP + 0.02481 TTP + 0.000223 Siroheme + 5.5e-05 Bactoprenyl diphosphate + 0.006767 Fe2+ + 0.006767 fe3 + 0.001345 two linked disacharide tripeptide murein units (uncrosslinked, middle of chain) + 0.000605 two disacharide linked murein units, tripeptide crosslinked tetrapeptide (A2pm->D-ala) (middle of chain) + 0.005381 two linked disacharide tetrapeptide murein units (uncrosslinked, middle of chain) + 0.005448 two disacharide linked murein units, tetrapeptide corsslinked tetrapeptide (A2pm->D-ala) (middle of chain) + 0.000673 three disacharide linked murein units (tetrapeptide crosslinked tetrapeptide (A2pm->D-ala) & tetrapeptide corsslinked tetrapeptide (A2pm->D-ala)) (middle of chain) => 59.81 ADP + 58.8062 Phosphate + 0.7498 PPi + 59.81 H+ + Biomass